GCA_013009555.1 (dienerlab/2026_strain_course): 4-deoxy-L-threo-hex-4-enopyranuronate degradation
Organism: an organism or community that the file does not name
8 reactions and 7 genes.

1. ATP:2-dehydro-3-deoxy-D-gluconate 6-phosphotransferase (rxn01123_c0), EC 2.7.1.178, 2.7.1.45
   ATP + 2-keto-3-deoxygluconate -> H+ + ADP + 2-Keto-3-deoxy-6-phosphogluconate  (cytosol)
   Genes: CP046176_1_2101 or CP046176_1_4288

2. 2-dehydro-3-deoxy-D-gluconate-6-phosphate D-glyceraldehyde-3-phosphate-lyase (rxn03884_c0), EC 4.1.2.55, 4.1.2.14
   2-Keto-3-deoxy-6-phosphogluconate <-> Pyruvate + Glyceraldehyde3-phosphate  (cytosol)

3. 2-dehydro-3-deoxy-D-galactonate-6-phosphate D-glyceraldehyde-3-phosphate-lyase (pyruvate-forming) (rxn00783_c0), EC 4.1.2.55, 4.1.2.14
   2-Dehydro-3-deoxy-D-galactonate 6-phosphate <-> Pyruvate + Glyceraldehyde3-phosphate  (cytosol)

4. D-4-Hydroxy-2-oxoglutarate glyoxylate-lyase (rxn15044_c0), EC 4.1.1.112
   (2R)-2-hydroxy-4-oxopentanedioate <-> Pyruvate + Glyoxalate  (cytosol)
   Genes: CP046176_1_1271 or CP046176_1_713

5. 2-Dehydro-3-deoxy-D-gluconate:NAD+ 5-oxidoreductase (rxn01124_c0), EC 1.1.1.127
   NAD + 2-keto-3-deoxygluconate <-> H+ + NADH + 2,5-Diketo-3-deoxy-D-gluconate  (cytosol)
   Genes: CP046176_1_4493

6. 5-Dehydro-4-deoxy-D-glucuronate ketol-isomerase (rxn03043_c0), EC 5.3.1.17
   5-Dehydro-4-deoxy-D-glucuronate <-> 2,5-Diketo-3-deoxy-D-gluconate  (cytosol)
   Genes: CP046176_1_4494 or CP046176_1_523

7. 4-deoxy-L-threo-5-hexulose uronate isomerase (rxn11039_c0), EC 5.3.1.17
   5-keto-4-deoxyuronate <-> 2,5-diketo-3-deoxygluconate  (cytosol)
   Genes: CP046176_1_4494 or CP046176_1_523

8. ATP:2-dehydro-3-deoxy-D-gluconate 6-phosphotransferase (rxn15220_c0), EC 2.7.1.178, 2.7.1.45
   ATP + 2-keto-3-deoxygluconate -> H+ + ADP + 2-Dehydro-3-deoxy-D-galactonate 6-phosphate  (cytosol)
   Genes: CP046176_1_2101 or CP046176_1_4288